L-tyrosine degradation II in an organism or community that the file does not name
Subsystem of GCA_002925905.1 (dienerlab/2026_strain_course), a genome-scale metabolic model of an organism or community that the file does not name. It holds 12 reactions and 5 genes.

1. methionine aminotransferase, EC 2.6.1.1, 2.6.1.57, 2.6.1.5, 2.6.1.27
   L-Tyrosine + 4-methylthio 2-oxobutyrate <=> L-Methionine + p-hydroxyphenylpyruvate  (cytosol)
   Genes: PRDB01000001_1_549 or PRDB01000002_1_479 or PRDB01000017_1_79 or PRDB01000026_1_11

2. 2-keto-4-methylthiobutyrate transamination, EC 2.6.1.1, 2.6.1.57, 2.6.1.27
   L-Glutamate + 4-methylthio 2-oxobutyrate <=> 2-Oxoglutarate + L-Methionine  (cytosol)
   Genes: PRDB01000001_1_381 or PRDB01000001_1_549 or PRDB01000002_1_479 or PRDB01000017_1_79 or PRDB01000026_1_11

3. L-Aspartate:2-oxoglutarate aminotransferase, EC 2.6.1.1, 2.6.1.57, 2.6.1.27
   2-Oxoglutarate + L-Aspartate <=> L-Glutamate + Oxaloacetate  (cytosol)
   Genes: PRDB01000001_1_381 or PRDB01000001_1_549 or PRDB01000002_1_479 or PRDB01000017_1_79 or PRDB01000026_1_11

4. L-Tryptophan:2-oxoglutarate aminotransferase, EC 2.6.1.1, 2.6.1.57, 2.6.1.27
   2-Oxoglutarate + L-Tryptophan <=> L-Glutamate + Indolepyruvate  (cytosol)
   Genes: PRDB01000001_1_381 or PRDB01000001_1_549 or PRDB01000002_1_479 or PRDB01000017_1_79 or PRDB01000026_1_11

5. L-Phenylalanine:2-oxoglutarate aminotransferase, EC 2.6.1.1, 2.6.1.57, 2.6.1.27
   2-Oxoglutarate + L-Phenylalanine <=> L-Glutamate + Phenylpyruvate  (cytosol)
   Genes: PRDB01000001_1_381 or PRDB01000001_1_549 or PRDB01000002_1_479 or PRDB01000017_1_79 or PRDB01000026_1_11

6. L-Tyrosine:2-oxoglutarate aminotransferase, EC 2.6.1.1, 2.6.1.57, 2.6.1.27
   2-Oxoglutarate + L-Tyrosine <=> L-Glutamate + p-hydroxyphenylpyruvate  (cytosol)
   Genes: PRDB01000001_1_381 or PRDB01000001_1_549 or PRDB01000002_1_479 or PRDB01000017_1_79 or PRDB01000026_1_11

7. L-Cysteine:2-oxoglutarate aminotransferase, EC 2.6.1.1, 2.6.1.57, 2.6.1.27
   2-Oxoglutarate + L-Cysteine <=> L-Glutamate + Mercaptopyruvate  (cytosol)
   Genes: PRDB01000001_1_381 or PRDB01000001_1_549 or PRDB01000002_1_479 or PRDB01000017_1_79 or PRDB01000026_1_11

8. L-Cysteate:2-oxoglutarate aminotransferase, EC 2.6.1.1, 2.6.1.57, 2.6.1.27
   2-Oxoglutarate + L-Cysteate <=> L-Glutamate + 3-Sulfopyruvate  (cytosol)
   Genes: PRDB01000001_1_381 or PRDB01000001_1_549 or PRDB01000002_1_479 or PRDB01000017_1_79 or PRDB01000026_1_11

9. 3-Sulfino-L-alanine:2-oxoglutarate aminotransferase, EC 2.6.1.1, 2.6.1.57, 2.6.1.27
   2-Oxoglutarate + 3-Sulfinoalanine <=> L-Glutamate + 3-Sulfinopyruvate  (cytosol)
   Genes: PRDB01000001_1_381 or PRDB01000001_1_549 or PRDB01000002_1_479 or PRDB01000017_1_79 or PRDB01000026_1_11

10. 5-Hydroxy-L-tryptophan:2-oxoglutarate aminotransferase, EC 2.6.1.1, 2.6.1.57, 2.6.1.27
   2-Oxoglutarate + 5-Hydroxy-L-tryptophan <=> L-Glutamate + 5-Hydroxyindolepyruvate  (cytosol)
   Genes: PRDB01000001_1_381 or PRDB01000001_1_549 or PRDB01000002_1_479 or PRDB01000017_1_79 or PRDB01000026_1_11

11. L-erythro-4-Hydroxyglutamate:2-oxoglutarate aminotransferase, EC 2.6.1.1, 2.6.1.57, 2.6.1.27
   2-Oxoglutarate + (2S,4R)-2-amino-4-hydroxypentanedioate <=> L-Glutamate + (2R)-2-hydroxy-4-oxopentanedioate  (cytosol)
   Genes: PRDB01000001_1_381 or PRDB01000001_1_549 or PRDB01000002_1_479 or PRDB01000017_1_79 or PRDB01000026_1_11

12. L-arogenate:2-oxoglutarate aminotransferase, EC 2.6.1.1, 2.6.1.57, 2.6.1.27
   Oxaloacetate + Pretyrosine <=> L-Aspartate + Prephenate  (cytosol)
   Genes: PRDB01000001_1_381 or PRDB01000001_1_549 or PRDB01000002_1_479 or PRDB01000017_1_79 or PRDB01000026_1_11